A KEGG organism pathway
Organism: Histophilus somni 2336 (Prokaryotes > Bacteria > other Gammaproteobacteria > Histophilus)
Projected from a reference pathway through KEGG orthologs, so not all of it need apply to this organism.

## Reaction sequence 1
1. D-Fructose 6-phosphate => D-Glucosamine 6-phosphate. L-Glutamine + D-Fructose 6-phosphate <=> L-Glutamate + D-Glucosamine 6-phosphate (R00768, EC 2.6.1.16). Catalysed by glutamine---fructose-6-phosphate transaminase (isomerizing): HSM_0568.
2. D-Glucosamine 6-phosphate => alpha-D-Glucosamine 1-phosphate. alpha-D-Glucosamine 1-phosphate <=> D-Glucosamine 6-phosphate (R02060, EC 5.4.2.10). Catalysed by phosphoglucosamine mutase: HSM_1197.
3. alpha-D-Glucosamine 1-phosphate => N-Acetyl-alpha-D-glucosamine 1-phosphate. Acetyl-CoA + alpha-D-Glucosamine 1-phosphate <=> CoA + N-Acetyl-alpha-D-glucosamine 1-phosphate (R05332, EC 2.3.1.157). Catalysed by bifunctional UDP-N-acetylglucosamine pyrophosphorylase / glucosamine-1-phosphate N-acetyltransferase: HSM_0204.
4. N-Acetyl-alpha-D-glucosamine 1-phosphate => UDP-N-acetyl-alpha-D-glucosamine. UTP + N-Acetyl-alpha-D-glucosamine 1-phosphate <=> Diphosphate + UDP-N-acetyl-alpha-D-glucosamine (R00416, EC 2.7.7.23). Catalysed by bifunctional UDP-N-acetylglucosamine pyrophosphorylase / glucosamine-1-phosphate N-acetyltransferase: HSM_0204.
5. UDP-N-acetyl-alpha-D-glucosamine => UDP-N-acetyl-3-(1-carboxyvinyl)-D-glucosamine. Phosphoenolpyruvate + UDP-N-acetyl-alpha-D-glucosamine <=> UDP-N-acetyl-3-(1-carboxyvinyl)-D-glucosamine + Orthophosphate (R00660, EC 2.5.1.7). Catalysed by UDP-N-acetylglucosamine 1-carboxyvinyltransferase: HSM_1584.
6. UDP-N-acetyl-3-(1-carboxyvinyl)-D-glucosamine => UDP-N-acetylmuramate. UDP-N-acetylmuramate + NAD+ <=> UDP-N-acetyl-3-(1-carboxyvinyl)-D-glucosamine + NADH + H+ (R03191, EC 1.3.1.98). Catalysed by UDP-N-acetylmuramate dehydrogenase: HSM_0482. Alternatively: UDP-N-acetylmuramate + NADP+ <=> UDP-N-acetyl-3-(1-carboxyvinyl)-D-glucosamine + NADPH + H+ (R03192, EC 1.3.1.98). Catalysed by UDP-N-acetylmuramate dehydrogenase: HSM_0482.

## Reaction sequence 2
1. Sedoheptulose 7-phosphate <=> D-glycero-beta-D-manno-Heptose 7-phosphate (R05645, EC 5.3.1.28). Catalysed by D-sedoheptulose 7-phosphate isomerase: HSM_0840.
2. D-glycero-beta-D-manno-Heptose 7-phosphate => D-glycero-beta-D-manno-Heptose 1,7-bisphosphate. ATP + D-glycero-beta-D-manno-Heptose 7-phosphate <=> ADP + D-glycero-beta-D-manno-Heptose 1,7-bisphosphate (R05646, EC 2.7.1.167). Catalysed by D-beta-D-heptose 7-phosphate kinase / D-beta-D-heptose 1-phosphate adenosyltransferase: HSM_0925.
3. D-glycero-beta-D-manno-Heptose 1,7-bisphosphate => D-glycero-beta-D-manno-Heptose 1-phosphate. D-glycero-beta-D-manno-Heptose 1,7-bisphosphate + H2O <=> D-glycero-beta-D-manno-Heptose 1-phosphate + Orthophosphate (R05647, EC 3.1.3.82). Catalysed by D-glycero-D-manno-heptose 1,7-bisphosphate phosphatase: HSM_0572.
4. D-glycero-beta-D-manno-Heptose 1-phosphate => ADP-D-glycero-beta-D-manno-heptose. ATP + D-glycero-beta-D-manno-Heptose 1-phosphate <=> Diphosphate + ADP-D-glycero-beta-D-manno-heptose (R05644, EC 2.7.7.70). Catalysed by D-beta-D-heptose 7-phosphate kinase / D-beta-D-heptose 1-phosphate adenosyltransferase: HSM_0925.
5. ADP-D-glycero-beta-D-manno-heptose <=> ADP-L-glycero-beta-D-manno-heptose (R05176, EC 5.1.3.20). Catalysed by ADP-L-glycero-D-manno-heptose 6-epimerase: HSM_0397.

## Reaction sequence 3
1. D-Ribulose 5-phosphate => D-Arabinose 5-phosphate. D-Arabinose 5-phosphate <=> D-Ribulose 5-phosphate (R01530, EC 5.3.1.13). Catalysed by arabinose-5-phosphate isomerase: HSM_1396.
2. D-Arabinose 5-phosphate => 3-Deoxy-D-manno-octulosonate 8-phosphate. 3-Deoxy-D-manno-octulosonate 8-phosphate + Orthophosphate <=> Phosphoenolpyruvate + D-Arabinose 5-phosphate + H2O (R03254, EC 2.5.1.55). Catalysed by 2-dehydro-3-deoxyphosphooctonate aldolase (KDO 8-P synthase): HSM_1421.
3. 3-Deoxy-D-manno-octulosonate 8-phosphate => 3-Deoxy-D-manno-octulosonate. 3-Deoxy-D-manno-octulosonate 8-phosphate + H2O <=> 3-Deoxy-D-manno-octulosonate + Orthophosphate (R03350, EC 3.1.3.45). Catalysed by 3-deoxy-D-manno-octulosonate 8-phosphate phosphatase (KDO 8-P phosphatase): HSM_1397.
4. 3-Deoxy-D-manno-octulosonate => CMP-3-deoxy-D-manno-octulosonate. CTP + 3-Deoxy-D-manno-octulosonate <=> Diphosphate + CMP-3-deoxy-D-manno-octulosonate (R03351, EC 2.7.7.38). Catalysed by 3-deoxy-manno-octulosonate cytidylyltransferase (CMP-KDO synthetase): HSM_0998.

## Reaction sequence 4
1. alpha-D-Galactose => alpha-D-Galactose 1-phosphate. ATP + alpha-D-Galactose <=> ADP + alpha-D-Galactose 1-phosphate (R01092, EC 2.7.1.6). Catalysed by galactokinase: HSM_0109.
2. alpha-D-Galactose 1-phosphate => UDP-alpha-D-galactose. UDP-glucose + alpha-D-Galactose 1-phosphate <=> D-Glucose 1-phosphate + UDP-alpha-D-galactose (R00955, EC 2.7.7.12). Catalysed by UDPglucose--hexose-1-phosphate uridylyltransferase: HSM_0108.

## Reaction sequence 5 (genes listed for only part of it)
1. Sedoheptulose 7-phosphate <=> D-glycero-alpha-D-manno-Heptose 7-phosphate (R09769, EC 5.3.1.28). Catalysed by D-sedoheptulose 7-phosphate isomerase: HSM_0840.
2. D-glycero-alpha-D-manno-Heptose 7-phosphate => D-glycero-alpha-D-manno-Heptose 1,7-bisphosphate. Reaction R09770. No gene is listed for this step.
3. D-glycero-alpha-D-manno-Heptose 1,7-bisphosphate => D-glycero-alpha-D-manno-Heptose 1-phosphate. D-glycero-alpha-D-manno-Heptose 1,7-bisphosphate + H2O <=> D-glycero-alpha-D-manno-Heptose 1-phosphate + Orthophosphate (R09771, EC 3.1.3.83). Catalysed by D-glycero-D-manno-heptose 1,7-bisphosphate phosphatase: HSM_0572.
4. D-glycero-alpha-D-manno-Heptose 1-phosphate => GDP-D-glycero-alpha-D-manno-heptose. Reaction R09772. No gene is listed for this step.

## Reaction sequence 6 (genes listed for only part of it)
1. D-Fructose 6-phosphate <=> D-Mannose 6-phosphate. D-Mannose 6-phosphate <=> D-Fructose 6-phosphate (R00772, EC 5.3.1.8). Catalysed by mannose-6-phosphate isomerase: HSM_0956.
2. D-Mannose 6-phosphate <=> D-Mannose 1-phosphate (R01818, EC 5.4.2.8). Catalysed by phosphomannomutase: HSM_1062, HSM_1832.
3. D-Mannose 1-phosphate => GDP-mannose. Reaction R00885. No gene is listed for this step.

## Further reactions
  dTDP-glucose => dTDP-4-oxo-6-deoxy-D-glucose. dTDP-glucose <=> dTDP-4-oxo-6-deoxy-D-glucose + H2O (R06513, EC 4.2.1.46). Catalysed by dTDP-glucose 4,6-dehydratase: HSM_1118.
  1,6-Anhydro-N-acetyl-beta-muramate => N-Acetylmuramic acid 6-phosphate. ATP + 1,6-Anhydro-N-acetyl-beta-muramate + H2O <=> ADP + N-Acetylmuramic acid 6-phosphate (R12755, EC 2.7.1.170). Catalysed by anhydro-N-acetylmuramic acid kinase: HSM_0205.
  D-Glucose 1-phosphate => UDP-glucose. UTP + D-Glucose 1-phosphate <=> Diphosphate + UDP-glucose (R00289, EC 2.7.7.9). Catalysed by UTP--glucose-1-phosphate uridylyltransferase: HSM_1063.
  N-Acetyl-D-glucosamine => N-Acetyl-D-glucosamine 6-phosphate. ATP + N-Acetyl-D-glucosamine <=> ADP + N-Acetyl-D-glucosamine 6-phosphate (R01201, EC 2.7.1.59). Catalysed by N-acetylglucosamine kinase: HSM_1518.
  UDP-glucose <=> UDP-alpha-D-galactose (R00291, EC 5.1.3.2). Catalysed by UDP-glucose 4-epimerase: HSM_1256.
  D-Glucose 1-phosphate => ADP-glucose. ATP + D-Glucose 1-phosphate <=> Diphosphate + ADP-glucose (R00948, EC 2.7.7.27). Catalysed by glucose-1-phosphate adenylyltransferase: HSM_1366.
  alpha-D-Glucose 6-phosphate <=> D-Fructose 6-phosphate (R13199, EC 5.3.1.9). Catalysed by glucose-6-phosphate isomerase: HSM_1413.
  D-Fructose => D-Fructose 6-phosphate. ATP + D-Fructose <=> ADP + D-Fructose 6-phosphate (R00760, EC 2.7.1.4). Catalysed by fructokinase: HSM_0816.

This pathway is Biosynthesis of nucleotide sugars - Histophilus somni 2336.
KEGG pathway hsm01250
Class: Pathway map

## Modules complete in this genome
  CMP-KDO biosynthesis, ribulose-5P => CMP-KDO (M00063)
  ADP-LDmanHep biosynthesis, sedoheptulose-7P => ADP-LDmanHep (M00064)
  UDP-Gal biosynthesis, Gal => UDP-Gal (M00554)
  UDP-GlcNAc biosynthesis, prokaryotes, Fru-6P => UDP-GlcNAc (M00909)
  UDP-MurNAc biosynthesis, Fru-6P => UDP-MurNAc (M00995)
